PEPTIDOGLYCANSYN-PWY2 in an organism or community that the file does not name
Subsystem of DL (cumbof/muODE), a genome-scale metabolic model of an organism or community that the file does not name. It holds 14 reactions and 11 genes.

1. glutamate racemase (rxn00193_c0), EC 5.1.1.3
   L-Glutamate ⇌ D-Glutamate  (cytosol)
   Genes: CP102280_1_2162 or CP102280_1_241

2. UDP-N-acetylmuramoyl-L-alanine:D-glutamate ligase(ADP-forming) (rxn02008_c0), EC 6.3.2.9
   ATP + D-Glutamate + UDP-N-acetylmuramoyl-L-alanine → Phosphate + H+ + ADP + UDP-N-acetylmuramoyl-L-alanyl-D-glutamate  (cytosol)
   Genes: CP102280_1_978

3. UDP-N-acetylmuramoyl-L-alanyl-D-glutamate:(L)-meso-2,6-diaminoheptanedioate gamma-ligase (ADP-forming) (rxn02011_c0), EC 6.3.2.13
   ATP + meso-2,6-Diaminopimelate + UDP-N-acetylmuramoyl-L-alanyl-D-glutamate → Phosphate + H+ + ADP + UDP-N-acetylmuramoyl-L-alanyl-D-gamma-glutamyl-meso-2-6-diaminopimelate  (cytosol)
   Genes: CP102280_1_1948

4. UDP-N-acetylmuramoyl-L-alanyl-D-glutamyl-meso-2,6-diaminoheptanedioate:D-alanyl-D-alanine ligase(ADP-forming) (rxn03164_c0), EC 6.3.2.10
   ATP + Ala-Ala + UDP-N-acetylmuramoyl-L-alanyl-D-gamma-glutamyl-meso-2-6-diaminopimelate → Phosphate + H+ + ADP + UDP-N-acetylmuramoyl-L-alanyl-D-glutamyl-6-carboxy-L-lysyl-D-alanyl- D-alanine  (cytosol)
   Genes: CP102280_1_227

5. UDP-N-acetylmuramoyl-L-alanyl-gamma-D-glutamyl-meso-2,6-diaminopimeloyl-D-alanyl-D-alanine:undecaprenyl-phosphate phospho-N-acetylmuramoyl-pentapeptide-transferase (rxn03904_c0), EC 2.7.8.13
   UDP-N-acetylmuramoyl-L-alanyl-D-glutamyl-6-carboxy-L-lysyl-D-alanyl- D-alanine + Undecaprenylphosphate ⇌ UMP + Undecaprenyl-diphospho-N-acetylmuramoyl-L-alanyl-D-glutamyl-meso-2-6-diaminopimeloyl-D-alanyl-D-alanine  (cytosol)
   Genes: CP102280_1_977

6. UDPMurAc(oyl-L-Ala-D-gamma-Glu-L-Lys-D-Ala-D-Ala):undecaprenyl-phosphate phospho-N-acetylmuramoyl-pentapeptide-transferase (rxn03903_c0), EC 2.7.8.13
   UDPMurAc(oyl-L-Ala-D-gamma-Glu-L-Lys-D-Ala-D-Ala) + Undecaprenylphosphate ⇌ UMP + MurAc(oyl-L-Ala-D-gamma-Glu-L-Lys-D-Ala-D-Ala)-diphospho- undecaprenol  (cytosol)
   Genes: CP102280_1_977

7. UDP-N-acetyl-D-glucosamine:N-acetyl-alpha-D-muramyl(oyl-L-Ala-gamma-D-Glu-L-Lys-D-Ala-D-Ala)-diphosphoundecaprenol 4-beta-N-acetylglucosaminlytransferase (rxn03933_c0), EC 2.4.1.227
   UDP-N-acetylglucosamine + MurAc(oyl-L-Ala-D-gamma-Glu-L-Lys-D-Ala-D-Ala)-diphospho- undecaprenol ⇌ UDP + Undecaprenyl-diphospho-N-acetylmuramoyl-(N-acetylglucosamine)-L-alanyl-gamma-D-glutamyl-L-lysyl-D-alanyl-D-alanine  (cytosol)
   Genes: CP102280_1_2596

8. UDP-N-acetyl-D-glucosamine:undecaprenyl-diphospho-N-acetylmuramoyl-L-alanyl-gamma-D-glutamyl-meso-2,6-diaminopimeloyl-D-alanyl-D-alanine 4-beta-N-acetylglucosaminlytransferase (rxn03408_c0), EC 2.4.1.227
   UDP-N-acetylglucosamine + Undecaprenyl-diphospho-N-acetylmuramoyl-L-alanyl-D-glutamyl-meso-2-6-diaminopimeloyl-D-alanyl-D-alanine ⇌ UDP + Undecaprenyl-diphospho-N-acetylmuramoyl--N-acetylglucosamine-L-ala-D-glu-meso-2-6-diaminopimeloyl-D-ala-D-ala  (cytosol)
   Genes: CP102280_1_2596

9. Phosphoenolpyruvate:UDP-N-acetyl-D-glucosamine 1-carboxyvinyl-transferase (rxn00461_c0), EC 2.5.1.7
   Phosphoenolpyruvate + UDP-N-acetylglucosamine → Phosphate + UDP-N-acetylglucosamine enolpyruvate  (cytosol)
   Genes: CP102280_1_2478

10. UDP-N-acetylmuramate:NADP+ oxidoreductase (rxn02284_c0), EC 1.3.1.98
   H+ + NADH + UDP-N-acetylglucosamine enolpyruvate → NAD + UDP-MurNAc  (cytosol)
   Genes: CP102280_1_2349

11. UDP-N-acetylmuramate:L-alanine ligase (ADP-forming) (rxn02286_c0), EC 6.3.2.8
   ATP + L-Alanine + UDP-MurNAc → Phosphate + H+ + ADP + UDP-N-acetylmuramoyl-L-alanine  (cytosol)
   Genes: CP102280_1_56

12. UDP-N-acetylmuramate:NADP+ oxidoreductase (rxn02285_c0), EC 1.3.1.98
   H+ + NADPH + UDP-N-acetylglucosamine enolpyruvate → NADP + UDP-MurNAc  (cytosol)
   Genes: CP102280_1_2349

13. D-AlanineD-Alanine ligase (ADP-forming) (rxn00851_c0), EC 6.3.2.4
   ATP + 2 D-Alanine → Phosphate + H+ + ADP + Ala-Ala  (cytosol)
   Genes: CP102280_1_228

14. UDP-N-acetylmuramoyl-L-alanyl-D-glutamyl-L-lysine:alanyl-D-alanine ligase (ADP-forming) (rxn03140_c0), EC 6.3.2.10
   ATP + Ala-Ala + UDP-N-acetylmuramoyl-L-alanyl-D-glutamyl-L-lysine → Phosphate + H+ + ADP + UDP-N-acetylmuramoyl-L-alanyl-D-glutamyl-L-lysyl-D-alanyl-D-alanine  (cytosol)
   Genes: CP102280_1_227